# Cardiolipin Biosynthesis CL(i-12:0/i-13:0/a-21:0/a-17:0)[rac] (SMP0557563)

Organism: Bos taurus
Category: Metabolite Pathway / Metabolic
Propagated by homology from SMP0382273

## Reactions among these elements
1. Dihydroxyacetone phosphate + NADH => Glycerol 3-phosphate + NAD; enzyme: Glycerol-3-phosphate dehydrogenase [NAD(+)], cytoplasmic (GPD1)
2. Isododecanoyl-CoA + Glycerol 3-phosphate => Coenzyme A + LysoPA(i-12:0/0:0); enzyme: Glycerol-3-phosphate acyltransferase
3. LysoPA(i-12:0/0:0) + Isotridecanoyl-CoA => PA(i-12:0/i-13:0) + Coenzyme A; enzyme: 1-Acyl-sn-glycerol-3-phosphate acyltransferase epsilon
4. Cytidine triphosphate + PA(i-12:0/i-13:0) => Pyrophosphate + CDP-DG(i-12:0/i-13:0); enzyme: Phosphatidate cytidylyltransferase 2
5. CDP-DG(i-12:0/i-13:0) + Glycerol 3-phosphate => PGP(i-12:0/i-13:0) + Cytidine monophosphate; enzyme: CDP-diacylglycerol--glycerol-3-phosphate 3-phosphatidyltransferase, mitochondrial

## Proteins
Glycerol-3-phosphate dehydrogenase [NAD(+)], cytoplasmic (GPD1, Q5EA88); Glycerol-3-phosphate dehydrogenase [NAD(+)], cytoplasmic (GPD1, Q2HJE6); Phosphatidate cytidylyltransferase 2 (CDS2, A0JNC1); CDP-diacylglycerol--glycerol-3-phosphate 3-phosphatidyltransferase, mitochondrial (PGS1, Q2KJ28); Glycerol-3-phosphate acyltransferase; 1-Acyl-sn-glycerol-3-phosphate acyltransferase epsilon; Phosphatidylglycerophosphatase and protein-tyrosine phosphatase 1; Cardiolipin synthase

## Genes in the diagram
GPAM, AGPAT4, PTPMT1, CRLS1

## Metabolites
CDP-DG(a-21:0/a-17:0); CDP-DG(i-12:0/i-13:0); Coenzyme A; Cytidine monophosphate; Cytidine triphosphate; Dihydroxyacetone phosphate; Glycerol 3-phosphate; Hydrogen Ion; Isododecanoyl-CoA; Isotridecanoyl-CoA; LysoPA(i-12:0/0:0); NAD; NADH; PA(i-12:0/i-13:0); PG(16:0/16:0); PGP(i-12:0/i-13:0); Phosphate; Pyrophosphate; Water

## Description
Cardiolipin (CL) is an important component of the inner mitochondrial membrane where it constitutes about 20% of the total lipid composition. It is essential for the optimal function of numerous enzymes that are involved in mitochondrial energy metabolism (Wikipedia). Cardiolipin biosynthesis occurs mainly in the mitochondria, but there also exists an alternative synthesis route for CDP-diacylglycerol that takes place in the endoplasmic reticulum. This second route may supplement this pathway. All membrane-localized enzymes are coloured dark green in the image. First, dihydroxyacetone phosphate (or glycerone phosphate) from glycolysis is used by the cytosolic enzyme glycerol-3-phosphate dehydrogenase [NAD(+)] to synthesize sn-glycerol 3-phosphate. Second, the mitochondrial outer membrane enzyme glycerol-3-phosphate acyltransferase esterifies an acyl-group to the sn-1 position of sn-glycerol 3-phosphate to form 1-acyl-sn-glycerol 3-phosphate (lysophosphatidic acid or LPA). Third, the enzyme 1-acyl-sn-glycerol-3-phosphate acyltransferase converts LPA into phosphatidic acid (PA or 1,2-diacyl-sn-glycerol 3-phosphate) by esterifying an acyl-group to the sn-2 position of the glycerol backbone. PA is then transferred to the inner mitochondrial membrane to continue cardiolipin synthesis. Fourth, magnesium-dependent phosphatidate cytidylyltransferase catalyzes the conversion of PA into CDP-diacylglycerol. Fifth, CDP-diacylglycerol--glycerol-3-phosphate 3-phosphatidyltransferase synthesizes phosphatidylglycerophosphate (PGP). Sixth, phosphatidylglycerophosphatase and protein-tyrosine phosphatase dephosphorylates PGP to form phosphatidylglycerol (PG). Last, cardiolipin synthase catalyzes the synthesis of cardiolipin by transferring a phosphatidyl group from a second CDP-diacylglycerol to PG. It requires a divalent metal cation cofactor.

## References
PMID 16305752, PMID 16276094, PMID 19393038